Pathway: Glutathione metabolism - Alteromonas sp. CI.11.F.A3
KEGG pathway altf00480
Organism: Alteromonas sp. CI.11.F.A3 (Prokaryotes > Bacteria > other Gammaproteobacteria > Alteromonas)
Derived from the reference map by orthology, which does not show that the pathway is active here.
Only part of this genome's gene assignments is listed here.
Class: Metabolism > Metabolism of other amino acids

Reactions:
  L-Glutamate => gamma-L-Glutamyl-L-cysteine. ATP + L-Glutamate + L-Cysteine <=> ADP + Orthophosphate + gamma-L-Glutamyl-L-cysteine (R00894, EC 6.3.2.2). Catalysed by glutamate---cysteine ligase: gshA (R1T43_15150).
  NADPH + Glutathione disulfide => NADP+ + Glutathione. 2 Glutathione + NADP+ <=> Glutathione disulfide + NADPH + H+ (R00115, EC 1.8.1.7). Catalysed by glutathione reductase (NADPH): gorA (R1T43_02940).
